De Novo Triacylglycerol Biosynthesis TG(20:0/a-21:0/a-25:0) (SMP0109332, PW110375)

Organism: Bos taurus
Category: Metabolite Pathway / Metabolic
Propagated by homology from SMP0034028

Summary:
A triglyceride (TG, triacylglycerol, TAG, or triacylglyceride) is an ester derived from glycerol and three fatty acids. Triglycerides are the main constituents of body fat in humans and other animals, as well as vegetable fat. They are also present in the blood to enable the bidirectional transference of adipose fat and blood glucose from the liver, and are a major component of human skin oils (Wikipedia). De novo biosynthesis of triglycerides is also known as the phosphatidic acid pathway, and it is mainly associated with the liver and adipose tissue. All membrane-localized enzymes are coloured dark green in the image. First, dihydroxyacetone phosphate (or glycerone phosphate) from glycolysis is used by the cytosolic enzyme glycerol-3-phosphate dehydrogenase [NAD(+)] to synthesize sn-glycerol 3-phosphate. Second, the mitochondrial outer membrane enzyme glycerol-3-phosphate acyltransferase esterifies an acyl-group to the sn-1 position of sn-glycerol 3-phosphate to form 1-acyl-sn-glycerol 3-phosphate (lysophosphatidic acid or LPA). The next three steps are localized to the endoplasmic reticulum membrane. The enzyme 1-acyl-sn-glycerol-3-phosphate acyltransferase converts LPA into phosphatidic acid (1,2-diacyl-sn-glycerol 3-phosphate) by esterifying an acyl-group to the sn-2 position of the glycerol backbone. Next, magnesium-dependent phosphatidate phosphatase catalyzes the conversion of phosphatidic acid into diacylglycerol. Last, the enzyme diacylglycerol O-acyltransferase synthesizes triacylglycerol from diacylglycerol and a fatty acyl-CoA.

Steps:
1. NADH + Dihydroxyacetone phosphate + Hydrogen Ion => NAD + Glycerol 3-phosphate; catalysed by Glycerol-3-phosphate dehydrogenase [NAD(+)], cytoplasmic (GPD1)
2. Eicosanoyl-CoA + Glycerol 3-phosphate => Coenzyme A + LPA(20:0/0:0); catalysed by Dihydroxyacetone phosphate acyltransferase (GNPAT)
3. Transport: LPA(20:0/0:0) [Mitochondrial Outer Membrane] => LPA(20:0/0:0) [Endoplasmic Reticulum Membrane]
4. LPA(20:0/0:0) + Anteisoheneicosanoyl-CoA => Coenzyme A + PA(20:0/a-21:0); catalysed by 1-acyl-sn-glycerol-3-phosphate acyltransferase alpha (AGPAT1)
5. Water + PA(20:0/a-21:0) => DG(20:0/a-21:0/0:0) + Phosphate; catalysed by Lipin 1 (LPIN1)
6. Anteisopentacosanoyl-CoA + DG(20:0/a-21:0/0:0) => Coenzyme A + TG(20:0/a-21:0/a-25:0); catalysed by Diacylglycerol O-acyltransferase 1 (DGAT1)

Linked pathways:
Glycolysis via Dihydroxyacetone phosphate

Proteins:
Glycerol-3-phosphate dehydrogenase [NAD(+)], cytoplasmic (GPD1, Q5EA88); Dihydroxyacetone phosphate acyltransferase (GNPAT, A4IF87); Lipin 1 (LPIN1, E1BPE8); Diacylglycerol O-acyltransferase 1 (DGAT1, Q8MK44); 1-acyl-sn-glycerol-3-phosphate acyltransferase alpha (AGPAT1, Q95JH2)

Metabolites:
Anteisoheneicosanoyl-CoA; Anteisopentacosanoyl-CoA; Coenzyme A; DG(20:0/a-21:0/0:0); Dihydroxyacetone phosphate; Eicosanoyl-CoA; Glycerol 3-phosphate; Hydrogen Ion; LPA(20:0/0:0); NAD; NADH; PA(20:0/a-21:0); Phosphate; TG(20:0/a-21:0/a-25:0); Water

References:
PMID 8944226, PMID 16305752, PMID 11860120, PMID 19393038, PMID 11827942, PMID 12077321